gluconeogenesis, glycolysis in Arabidopsis thaliana
Subsystem of Result_Arabidopsis_CoreModel (ankueken/SCC), a genome-scale metabolic model of Arabidopsis thaliana. It holds 4 reactions and 12 genes.

reaction | equation | compartment | EC | gene rule | PMID
Enol_c: Enolase | H2O, water + Phosphoenolpyruvate <-> 2-Phosphoglycerate | cytosol | 4.2.1.11 | 2*(ENOC [AT2G29560] or LOS2 [AT2G36530]) | -
PGAM_c: PGA mutase | 2-Phosphoglycerate <-> 3-Phosphoglycerate | cytosol | 5.4.2.1 | AT5G04120 or AT3G50520 or iPGAM1 [AT1G09780] or iPGAM2 [AT3G08590] | -
PGAK_c: PGA kinase | ATP + 3-Phosphoglycerate <-> ADP + 3-Phospho-D-glyceroyl phosphate | cytosol | 2.7.2.3 | PGK1 [AT3G12780] or PGK [AT1G79550] | -
GAPDH2_c: GAP dehydrogenase | Orthophosphate + Glyceraldehyde 3-phosphate + NAD+ <-> NADH + 3-Phospho-D-glyceroyl phosphate | cytosol | 1.2.1.12 | 4*(GAPC1 [AT3G04120] or GAPC2 [AT1G13440]) | -